One subsystem of AGORA2 Campylobacter coli JV20, a genome-scale metabolic model of Campylobacter coli JV20, version 2.01: 9 reactions and 7 genes.

reaction | equation | compartment | EC | gene rule | PMID
anthranilate synthase | chorismate + L-glutamine -> anthranilate + L-glutamate + H+ + Pyruvate | cytosol | 4.1.3.27 | 864566.3.peg.1275 and 864566.3.peg.1276 | -
anthranilate phosphoribosyltransferase | anthranilate + 5-Phospho-alpha-D-ribose 1-diphosphate -> Diphosphate + N-(5-Phospho-D-ribosyl)anthranilate | cytosol | 2.4.2.18 | 864566.3.peg.1276 | -
phosphoribosylanthranilate isomerase | N-(5-Phospho-D-ribosyl)anthranilate <-> 1-(2-Carboxyphenylamino)-1-deoxy-D-ribulose 5-phosphate | cytosol | 5.3.1.24 | 864566.3.peg.1277 | -
indole-3-glycerol-phosphate synthase | 1-(2-Carboxyphenylamino)-1-deoxy-D-ribulose 5-phosphate + H+ -> C-(3-Indolyl)-glycerol 3-phosphate + CO2 + H2O | cytosol | 4.1.1.48 | 864566.3.peg.1426 | -
tryptophan synthase (indoleglycerol phosphate) | C-(3-Indolyl)-glycerol 3-phosphate + L-serine -> Glyceraldehyde 3-phosphate + H2O + L-tryptophan | cytosol | 4.2.1.20 | 864566.3.peg.1278 and 864566.3.peg.1279 | -
tryptophan transaminase | 2-Oxoglutarate + L-tryptophan <-> L-glutamate + Indolepyruvate | cytosol | 2.6.1.27 | 864566.3.peg.1245 | -
tryptophan synthase (indoleglycerol phosphate) | C-(3-Indolyl)-glycerol 3-phosphate -> Glyceraldehyde 3-phosphate + Indole | cytosol | 4.1.2.8, 4.2.1.20 | 864566.3.peg.1278 and 864566.3.peg.1279 | -
tryptophan synthase (indole) | Indole + L-serine -> H2O + L-tryptophan | cytosol | 4.2.1.122, 4.2.1.20 | 864566.3.peg.1278 and 864566.3.peg.1279 | -
anthranilate synthase 2 | chorismate + Ammonium -> anthranilate + H2O + H+ + Pyruvate | cytosol | 4.1.3.27 | 864566.3.peg.1275 and 864566.3.peg.1276 | -

Subsystem: Tryptophan metabolism